AGORA2 Escherichia albertii KF1: Transport, periplasmatic (part 2 of 2)
Organism: Escherichia albertii KF1
374 reactions.

185. glycerol-3-phosphate transport in via proton symport, periplasmatic (GLYC3Ptpp)
   Glycerol 3-phosphate [periplasm] + H+ [periplasm] <=> Glycerol 3-phosphate [cytosol] + H+ [cytosol]

186. glycolate diffusion extracellular to periplasm (GLYCLTtex)
   glycolate [extracellular space] <=> glycolate [periplasm]

187. glycolate transport via proton symport, reversible, periplasmatic (GLYCLTt2rpp)
   glycolate [periplasm] + H+ [periplasm] <=> glycolate [cytosol] + H+ [cytosol]

188. Gly-Cys diffusion extracellular to periplasm (GLYCYStex)
   Gly-Cys [extracellular space] <=> Gly-Cys [periplasm]

189. Gly-Cys ABC transporter, periplasmatic (GLYCYSabcpp)
   ATP [cytosol] + Gly-Cys [periplasm] + H2O [cytosol] => ADP [cytosol] + Gly-Cys [cytosol] + H+ [cytosol] + phosphate [cytosol]

190. Glycerol diffusion extracellular to periplasm (GLYCtex)
   Glycerol [extracellular space] <=> Glycerol [periplasm]

191. Glycerol Transport via Channel, periplasmatic (GLYCtpp)
   Glycerol [cytosol] <=> Glycerol [periplasm]

192. Glycyl-L-glutamine diffusion extracellular to periplasm (GLYGLNtex)
   Glycyl-L-glutamine [extracellular space] <=> Glycyl-L-glutamine [periplasm]

193. Glycyl-L-glutamine transport via ABC system, periplasmatic (GLYGLNabcpp)
   ATP [cytosol] + Glycyl-L-glutamine [periplasm] + H2O [cytosol] => ADP [cytosol] + Glycyl-L-glutamine [cytosol] + H+ [cytosol] + phosphate [cytosol]

194. Glycyl-L-glutamate diffusion extracellular to periplasm (GLYGLUtex)
   Glycyl-L-glutamate [extracellular space] <=> Glycyl-L-glutamate [periplasm]

195. Glycyl-L-glutamate transport via ABC system, periplasmatic (GLYGLUabcpp)
   ATP [cytosol] + Glycyl-L-glutamate [periplasm] + H2O [cytosol] => ADP [cytosol] + Glycyl-L-glutamate [cytosol] + H+ [cytosol] + phosphate [cytosol]

196. Glycylleucine diffusion extracellular to periplasm (GLYLEUtex)
   Glycylleucine [extracellular space] <=> Glycylleucine [periplasm]

197. Transport of Glycylleucine by the Apical Pept1 Amino Acid Transporters, periplasmatic (GLYLEUPEPT1tcpp)
   Glycylleucine [periplasm] + H+ [periplasm] => Glycylleucine [cytosol] + H+ [cytosol]

198. Glycyl-L-methionine diffusion extracellular to periplasm (GLYMETtex)
   Glycyl-L-methionine [extracellular space] <=> Glycyl-L-methionine [periplasm]

199. Glycyl-L-methionine transport via ABC system, periplasmatic (GLYMETabcpp)
   ATP [cytosol] + Glycyl-L-methionine [periplasm] + H2O [cytosol] => ADP [cytosol] + Glycyl-L-methionine [cytosol] + H+ [cytosol] + phosphate [cytosol]

200. Glycylphenylalanine diffusion extracellular to periplasm (GLYPHEtex)
   Glycylphenylalanine [extracellular space] <=> Glycylphenylalanine [periplasm]

201. Glycyl-L-phenylalanine transport via ABC system, periplasmatic (GLYPHEabcpp)
   ATP [cytosol] + Glycylphenylalanine [periplasm] + H2O [cytosol] => ADP [cytosol] + Glycylphenylalanine [cytosol] + H+ [cytosol] + phosphate [cytosol]

202. Glycylproline diffusion extracellular to periplasm (GLYPROtex)
   Glycylproline [extracellular space] <=> Glycylproline [periplasm]

203. Glycyl-L-proline transport via ABC system, periplasmatic (GLYPROabcpp)
   ATP [cytosol] + Glycylproline [periplasm] + H2O [cytosol] => ADP [cytosol] + Glycylproline [cytosol] + H+ [cytosol] + phosphate [cytosol]

204. Glycyl-L-tyrosine diffusion extracellular to periplasm (GLYTYRtex)
   Glycyl-L-tyrosine [extracellular space] <=> Glycyl-L-tyrosine [periplasm]

205. Glycyl-L-tyrosine transport via ABC system, periplasmatic (GLYTYRabcpp)
   ATP [cytosol] + Glycyl-L-tyrosine [periplasm] + H2O [cytosol] => ADP [cytosol] + Glycyl-L-tyrosine [cytosol] + H+ [cytosol] + phosphate [cytosol]

206. Glycine diffusion extracellular to periplasm (GLYtex)
   Glycine [extracellular space] <=> Glycine [periplasm]

207. Glycine Reversible Transport via Proton Symport, periplasmatic (GLYt2rpp)
   Glycine [periplasm] + H+ [periplasm] <=> Glycine [cytosol] + H+ [cytosol]

208. Guanosine diffusion extracellular to periplasm (GSNtex)
   Guanosine [extracellular space] <=> Guanosine [periplasm]

209. Guanosine Transport in via Proton Symport Reversible, periplasmatic (GSNt2rpp)
   Guanosine [periplasm] + H+ [periplasm] <=> Guanosine [cytosol] + H+ [cytosol]

210. Guanine diffusion extracellular to periplasm (GUAtex)
   Guanine [extracellular space] <=> Guanine [periplasm]

211. guanine transport in via proton symport, periplasmatic (GUAt2pp)
   Guanine [periplasm] + H+ [periplasm] => Guanine [cytosol] + H+ [cytosol]

212. Water diffusion extracellular to periplasm (H2Otex)
   H2O [extracellular space] <=> H2O [periplasm]

213. H2O Transport via Diffusion, periplasmatic (H2Otpp)
   H2O [periplasm] <=> H2O [cytosol]

214. hydrogen transport, periplasmatic (H2tdpp)
   Hydrogen [cytosol] <=> Hydrogen [periplasm]

215. Hydrogen diffusion extracellular to periplasm (H2tex)
   Hydrogen [extracellular space] <=> Hydrogen [periplasm]

216. Hexadecanoate (n-C16:0) diffusion extracellular to periplasm (HDCAtex)
   Hexadecanoate (n-C16:0) [extracellular space] <=> Hexadecanoate (n-C16:0) [periplasm]

217. Hexadecanoate transport via proton symport, periplasmatic (HDCAt2pp)
   H+ [periplasm] + Hexadecanoate (n-C16:0) [periplasm] => H+ [cytosol] + Hexadecanoate (n-C16:0) [cytosol]

218. Mercury (Hg+2) ABC transporter, periplasmatic (HG2abcpp)
   ATP [cytosol] + H2O [cytosol] + Hg2+ [cytosol] => ADP [cytosol] + H+ [cytosol] + Hg2+ [periplasm] + phosphate [cytosol]

219. Hg2+ diffusion extracellular to periplasm (HG2tex)
   Hg2+ [extracellular space] <=> Hg2+ [periplasm]

220. L-histidine diffusion extracellular to periplasm (HIS_Ltex)
   L-histidine [extracellular space] <=> L-histidine [periplasm]

221. L-histidine transport via ABC system, periplasmatic (HISabcpp), EC 3.6.3.21
   ATP [cytosol] + H2O [cytosol] + L-histidine [periplasm] => ADP [cytosol] + H+ [cytosol] + L-histidine [cytosol] + phosphate [cytosol]

222. Hypoxanthine diffusion extracellular to periplasm (HXANtex)
   Hypoxanthine [extracellular space] <=> Hypoxanthine [periplasm]

223. Hypoxanthine transport irreversible, periplasmatic (HYXNtipp)
   Hypoxanthine [periplasm] => Hypoxanthine [cytosol]

224. proton diffusion extracellular to periplasm (Htex)
   H+ [extracellular space] <=> H+ [periplasm]

225. L-isoleucine diffusion extracellular to periplasm (ILE_Ltex)
   L-isoleucine [extracellular space] <=> L-isoleucine [periplasm]

226. L-isoleucine transport via ABC system, periplasmatic (ILEabcpp)
   ATP [cytosol] + H2O [cytosol] + L-isoleucine [periplasm] => ADP [cytosol] + H+ [cytosol] + L-isoleucine [cytosol] + phosphate [cytosol]

227. L-isoleucine reversible transport via proton symport, periplasmatic (ILEt2rpp)
   H+ [periplasm] + L-isoleucine [periplasm] <=> H+ [cytosol] + L-isoleucine [cytosol]

228. Indole diffusion extracellular to periplasm (INDOLEtex)
   Indole [extracellular space] <=> Indole [periplasm]

229. Indole transport via proton symport, reversible, periplasmatic (INDOLEt2rpp)
   H+ [periplasm] + Indole [periplasm] <=> H+ [cytosol] + Indole [cytosol]

230. Inosine diffusion extracellular to periplasm (INStex)
   Inosine [extracellular space] <=> Inosine [periplasm]

231. Inosine Transport in via Proton Symport, Reversible, periplasmatic (INSt2pp)
   H+ [periplasm] + Inosine [periplasm] <=> H+ [cytosol] + Inosine [cytosol]

232. potassium diffusion extracellular to periplasm (Ktex)
   potassium [extracellular space] <=> potassium [periplasm]

233. potassium transport via uniport reversible (facilitated diffusion), periplasmatic (Kt1rpp)
   potassium [periplasm] <=> potassium [cytosol]

234. potassium proton antiporter irreversible, periplasmatic (Kt3pp)
   H+ [periplasm] + potassium [cytosol] => H+ [cytosol] + potassium [periplasm]

235. D-lactate diffusion extracellular to periplasm (LAC_Dtex)
   D-lactate [extracellular space] <=> D-lactate [periplasm]

236. D-Lactate Transport via Proton Symport, periplasmatic (D_LACt2pp)
   H+ [periplasm] + D-lactate [periplasm] <=> H+ [cytosol] + D-lactate [cytosol]

237. L-lactate diffusion extracellular to periplasm (LAC_Ltex)
   L-lactate [extracellular space] <=> L-lactate [periplasm]

238. L-Lactate Reversible Transport via Proton Symport, periplasmatic (L_LACt2rpp)
   H+ [periplasm] + L-lactate [periplasm] <=> H+ [cytosol] + L-lactate [cytosol]

239. L-leucine diffusion extracellular to periplasm (LEU_Ltex)
   L-leucine [extracellular space] <=> L-leucine [periplasm]

240. L-leucine transport via ABC system, periplasmatic (LEUabcpp)
   ATP [cytosol] + H2O [cytosol] + L-leucine [periplasm] => ADP [cytosol] + H+ [cytosol] + L-leucine [cytosol] + phosphate [cytosol]

241. L-leucine reversible transport via proton symport, periplasmatic (LEUt2rpp)
   H+ [periplasm] + L-leucine [periplasm] <=> H+ [cytosol] + L-leucine [cytosol]

242. Maltohexaose diffusion extracellular to periplasm (MALTHXtex)
   Maltohexaose [extracellular space] <=> Maltohexaose [periplasm]

243. maltohexaose transport via ABC system, periplasmatic (MALTHXabcpp)
   ATP [cytosol] + H2O [cytosol] + Maltohexaose [periplasm] => ADP [cytosol] + H+ [cytosol] + Maltohexaose [cytosol] + phosphate [cytosol]

244. maltotriose diffusion extracellular to periplasm (MALTTRtex)
   maltotriose [extracellular space] <=> maltotriose [periplasm]

245. Maltotriose transport via ABC system, periplasmatic (MALTTRabcpp), EC 3.6.3
   ATP [cytosol] + H2O [cytosol] + maltotriose [periplasm] => ADP [cytosol] + H+ [cytosol] + maltotriose [cytosol] + phosphate [cytosol]

246. Maltose diffusion extracellular to periplasm (MALTtex)
   Maltose [extracellular space] <=> Maltose [periplasm]

247. maltose transport via ABC system, periplasmatic (MALTabcpp), EC 3.6.3.19
   ATP [cytosol] + H2O [cytosol] + Maltose [periplasm] => ADP [cytosol] + H+ [cytosol] + Maltose [cytosol] + phosphate [cytosol]

248. maltose transport via PEP:Pyr PTS, periplasmatic (MALTptspp)
   Maltose [periplasm] + Phosphoenolpyruvate [cytosol] => Maltose 6-phosphate [cytosol] + Pyruvate [cytosol]

249. (S)-malate(2-) diffusion extracellular to periplasm (MAL_Ltex)
   L-malate [extracellular space] <=> L-malate [periplasm]

250. na1[c]/malate symporter, periplasmatic (MALNAtpp)
   L-malate [periplasm] + Sodium [periplasm] <=> L-malate [cytosol] + Sodium [cytosol]

251. Malate transport via proton symport (2 H), periplasmatic (MALt2_2pp)
   2 H+ [periplasm] + L-malate [periplasm] => 2 H+ [cytosol] + L-malate [cytosol]

252. L malate transport in via proton symport, periplasmatic (MALt2pp)
   H+ [periplasm] + L-malate [periplasm] => H+ [cytosol] + L-malate [cytosol]

253. D-Mannose 6-phosphate diffusion extracellular to periplasm (MAN6Ptex)
   D-Mannose 6-phosphate [extracellular space] <=> D-Mannose 6-phosphate [periplasm]

254. Mannose-6-phosphate transport via phosphate antiport, periplasmatic (MAN6Pt6_2pp)
   D-Mannose 6-phosphate [periplasm] + 2 phosphate [cytosol] => D-Mannose 6-phosphate [cytosol] + 2 phosphate [periplasm]

255. D-Mannose diffusion extracellular to periplasm (MANtex)
   D-Mannose [extracellular space] <=> D-Mannose [periplasm]

256. mannose transport via ABC transporter, periplasmatic (MANabcpp)
   ATP [cytosol] + H2O [cytosol] + D-Mannose [periplasm] => ADP [cytosol] + H+ [cytosol] + D-Mannose [cytosol] + phosphate [cytosol]

257. D-mannose transport via PEP:Pyr PTS, periplasmatic (MANptspp)
   D-Mannose [periplasm] + Phosphoenolpyruvate [cytosol] => D-Mannose 6-phosphate [cytosol] + Pyruvate [cytosol]

258. L-methionyl-L-alanine diffusion extracellular to periplasm (METALAtex)
   L-methionyl-L-alanine [extracellular space] <=> L-methionyl-L-alanine [periplasm]

259. L-methionyl-L-alanine transport via ABC system, periplasmatic (METALAabcpp)
   ATP [cytosol] + H2O [cytosol] + L-methionyl-L-alanine [periplasm] => ADP [cytosol] + H+ [cytosol] + L-methionyl-L-alanine [cytosol] + phosphate [cytosol]

260. L-methionine-R-sulfoxide diffusion extracellular to periplasm (METSOX_R_Ltex)
   L-methionine-R-sulfoxide [extracellular space] <=> L-methionine-R-sulfoxide [periplasm]

261. L-methionine R-oxide transport via ABC system, periplasmatic (METSOX2abcpp)
   ATP [cytosol] + H2O [cytosol] + L-methionine-R-sulfoxide [periplasm] => ADP [cytosol] + H+ [cytosol] + L-methionine-R-sulfoxide [cytosol] + phosphate [cytosol]

262. L-Methionine Sulfoxide diffusion extracellular to periplasm (METSOX_S_Ltex)
   L-Methionine Sulfoxide [extracellular space] <=> L-Methionine Sulfoxide [periplasm]

263. L-methionine S-oxide transport via ABC system, periplasmatic (METSOX1abcpp)
   ATP [cytosol] + H2O [cytosol] + L-Methionine Sulfoxide [periplasm] => ADP [cytosol] + H+ [cytosol] + L-Methionine Sulfoxide [cytosol] + phosphate [cytosol]

264. D-Methionine diffusion extracellular to periplasm (MET_Dtex)
   D-Methionine [extracellular space] <=> D-Methionine [periplasm]

265. D-methionine transport via ABC system, periplasmatic (METDabcpp)
   ATP [cytosol] + H2O [cytosol] + D-Methionine [periplasm] => ADP [cytosol] + H+ [cytosol] + D-Methionine [cytosol] + phosphate [cytosol]

266. L-methionine diffusion extracellular to periplasm (MET_Ltex)
   L-methionine [extracellular space] <=> L-methionine [periplasm]

267. L-methionine transport via ABC system, periplasmatic (METabcpp)
   ATP [cytosol] + H2O [cytosol] + L-methionine [periplasm] => ADP [cytosol] + H+ [cytosol] + L-methionine [cytosol] + phosphate [cytosol]

268. magnesium diffusion extracellular to periplasm (MG2tex)
   magnesium [extracellular space] <=> magnesium [periplasm]

269. magnesium transport via ABC system, periplasmatic (MG2abcpp)
   ATP [cytosol] + H2O [cytosol] + magnesium [periplasm] => ADP [cytosol] + H+ [cytosol] + magnesium [cytosol] + phosphate [cytosol]

270. magnesium transport in/out via permease (no H+), periplasmatic (MGt5pp)
   magnesium [cytosol] <=> magnesium [periplasm]

271. Mn2+ diffusion extracellular to periplasm (MN2tex)
   Mn2+ [extracellular space] <=> Mn2+ [periplasm]

272. manganese transport in via proton symport, periplasmatic (MNt2pp)
   H+ [periplasm] + Mn2+ [periplasm] => H+ [cytosol] + Mn2+ [cytosol]

273. D-Mannitol diffusion extracellular to periplasm (MNLtex)
   D-Mannitol [extracellular space] <=> D-Mannitol [periplasm]

274. mannitol transport via PEP:Pyr PTS, periplasmatic (MNLptspp)
   D-Mannitol [periplasm] + Phosphoenolpyruvate [cytosol] => D-Mannitol 1-phosphate [cytosol] + Pyruvate [cytosol]

275. Sodium diffusion extracellular to periplasm (NA1tex)
   Sodium [extracellular space] <=> Sodium [periplasm]

276. sodium transport out via proton antiport, periplasmatic (NAt3pp)
   H+ [periplasm] + Sodium [cytosol] => H+ [cytosol] + Sodium [periplasm]

277. Transport of Ammonium ion, periplasmatic (NH4tbpp)
   Ammonium [periplasm] <=> Ammonium [cytosol]

278. Ammonium diffusion extracellular to periplasm (NH4tex)
   Ammonium [extracellular space] <=> Ammonium [periplasm]

279. NMN diffusion extracellular to periplasm (NMNtex)
   NMN [extracellular space] <=> NMN [periplasm]

280. NMN permease, periplasmatic (NMNPpp)
   NMN [periplasm] => NMN [cytosol]

281. Nitrite diffusion extracellular to periplasm (NO2tex)
   Nitrite [extracellular space] <=> Nitrite [periplasm]

282. nitrite transport in via proton symport, irreversible, periplasmatic (NO2t2pp)
   H+ [periplasm] + Nitrite [periplasm] => H+ [cytosol] + Nitrite [cytosol]

283. Nitrate diffusion extracellular to periplasm (NO3tex)
   Nitrate [extracellular space] <=> Nitrate [periplasm]

284. nitrate transport in via proton symport, periplasmatic (NO3t2pp)
   H+ [periplasm] + Nitrate [periplasm] => H+ [cytosol] + Nitrate [cytosol]

285. O2 diffusion extracellular to periplasm (O2tex)
   O2 [extracellular space] <=> O2 [periplasm]

286. O2 Transport (Diffusion), periplasmatic (O2tpp)
   O2 [periplasm] <=> O2 [cytosol]

287. octadecanoate (n-C18:0) diffusion extracellular to periplasm (OCDCAtex)
   octadecanoate (n-C18:0) [extracellular space] <=> octadecanoate (n-C18:0) [periplasm]

288. Octadecanoate transport via proton symport, periplasmatic (OCDCAt2pp)
   H+ [periplasm] + octadecanoate (n-C18:0) [periplasm] => H+ [cytosol] + octadecanoate (n-C18:0) [cytosol]

289. Lead diffusion extracellular to periplasm (PBtex)
   Lead [extracellular space] <=> Lead [periplasm]

290. Lead (Pb+2) ABC transporter, periplasmatic (PBtpp)
   ATP [cytosol] + H2O [cytosol] + Lead [cytosol] => ADP [cytosol] + H+ [cytosol] + Lead [periplasm] + phosphate [cytosol]

291. L-phenylalanine diffusion extracellular to periplasm (PHE_Ltex)
   L-phenylalanine [extracellular space] <=> L-phenylalanine [periplasm]

292. L-phenylalanine reversible transport via proton symport, periplasmatic (PHEt2rpp)
   H+ [periplasm] + L-phenylalanine [periplasm] <=> H+ [cytosol] + L-phenylalanine [cytosol]

293. phosphate transport via ABC system, periplasmatic (PIabcpp)
   ATP [cytosol] + H2O [cytosol] + phosphate [periplasm] => ADP [cytosol] + H+ [cytosol] + 2 phosphate [cytosol]

294. PIt6b irreversible, periplasmatic (PIt6bipp)
   H+ [periplasm] + phosphate [periplasm] => H+ [cytosol] + phosphate [cytosol]

295. PIt7ir, periplasmatic (PIt7irpp)
   3 Sodium [periplasm] + phosphate [periplasm] => 3 Sodium [cytosol] + phosphate [cytosol]

296. hydrogenphosphate diffusion extracellular to periplasm (PItex)
   phosphate [extracellular space] <=> phosphate [periplasm]

297. (R)-Pantothenate diffusion extracellular to periplasm (PNTO_Rtex)
   (R)-Pantothenate [extracellular space] <=> (R)-Pantothenate [periplasm]

298. Pantothenate sodium symporter, periplasmatic (PNTOt4pp)
   Sodium [periplasm] + (R)-Pantothenate [periplasm] => Sodium [cytosol] + (R)-Pantothenate [cytosol]

299. propionate diffusion extracellular to periplasm (PPAtex)
   Propionate [extracellular space] <=> Propionate [periplasm]

300. propionate transport in via proton symport irreversible, periplasmatic (PPAt2ipp)
   H+ [periplasm] + Propionate [periplasm] => H+ [cytosol] + Propionate [cytosol]

301. Propionate transport via proton symport reversible, periplasmatic (PPAt2rpp)
   H+ [cytosol] + Propionate [cytosol] <=> H+ [periplasm] + Propionate [periplasm]

302. Diphosphate exporter, periplasmatic (PPItepp)
   Diphosphate [cytosol] => Diphosphate [periplasm]

303. Diphosphate diffusion extracellular to periplasm (PPItex)
   Diphosphate [extracellular space] <=> Diphosphate [periplasm]

304. Phenylpropanoate diffusion extracellular to periplasm (PPPNtex)
   Phenylpropanoate [extracellular space] <=> Phenylpropanoate [periplasm]

305. 3-phenylpropionate transport via proton symport, reversible, periplasmatic (PPPNt2rpp)
   H+ [periplasm] + Phenylpropanoate [periplasm] <=> H+ [cytosol] + Phenylpropanoate [cytosol]

306. L-proline diffusion extracellular to periplasm (PRO_Ltex)
   L-proline [extracellular space] <=> L-proline [periplasm]

307. Transport of Proline via Pat4, periplasmatic (PROPAT4tepp)
   L-proline [periplasm] <=> L-proline [cytosol]

308. L-proline transport via ABC system, periplasmatic (PROabcpp)
   ATP [cytosol] + H2O [cytosol] + L-proline [periplasm] => ADP [cytosol] + H+ [cytosol] + phosphate [cytosol] + L-proline [cytosol]

309. L proline transport in via proton symport, periplasmatic (PROt2pp)
   H+ [periplasm] + L-proline [periplasm] => H+ [cytosol] + L-proline [cytosol]

310. Na+/Proline-L Symporter, periplasmatic (PROt4pp)
   Sodium [periplasm] + L-proline [periplasm] => Sodium [cytosol] + L-proline [cytosol]

311. Putrescine diffusion extracellular to periplasm (PTRCtex)
   Putrescine [extracellular space] <=> Putrescine [periplasm]

312. Putrescine-ABC transport, periplasmatic (PTRCabcpp), EC 3.6.3.31
   ATP [cytosol] + H2O [cytosol] + Putrescine [periplasm] => ADP [cytosol] + H+ [cytosol] + phosphate [cytosol] + Putrescine [cytosol]

313. putrescine transport in via proton symport, periplasmatic (PTRCt2pp)
   H+ [periplasm] + Putrescine [periplasm] => H+ [cytosol] + Putrescine [cytosol]

314. Pyridoxamine diffusion extracellular to periplasm (PYDAMtex)
   Pyridoxamine [extracellular space] <=> Pyridoxamine [periplasm]

315. Pyridoxamine transport via ECF transporter, periplasmatic (PYDAMabcpp)
   ATP [cytosol] + H2O [cytosol] + Pyridoxamine [periplasm] => ADP [cytosol] + H+ [cytosol] + phosphate [cytosol] + Pyridoxamine [cytosol]

316. Pyridoxine diffusion extracellular to periplasm (PYDXNtex)
   Pyridoxine [extracellular space] <=> Pyridoxine [periplasm]

317. Pyridoxine transport via ECF transporter, periplasmatic (PYDXNabcpp)
   ATP [cytosol] + H2O [cytosol] + Pyridoxine [periplasm] => ADP [cytosol] + H+ [cytosol] + phosphate [cytosol] + Pyridoxine [cytosol]

318. Pyridoxal diffusion extracellular to periplasm (PYDXtex)
   Pyridoxal [extracellular space] <=> Pyridoxal [periplasm]

319. Pyridoxal transport via ECF transporter, periplasmatic (PYDXabcpp)
   ATP [cytosol] + H2O [cytosol] + Pyridoxal [periplasm] => ADP [cytosol] + H+ [cytosol] + phosphate [cytosol] + Pyridoxal [cytosol]

320. D-ribose diffusion extracellular to periplasm (RIB_Dtex)
   D-ribose [extracellular space] <=> D-ribose [periplasm]

321. D-ribose transport via ABC system, periplasmatic (RIBabcpp), EC 3.6.3.17
   ATP [cytosol] + H2O [cytosol] + D-ribose [periplasm] => ADP [cytosol] + H+ [cytosol] + phosphate [cytosol] + D-ribose [cytosol]

322. D-ribose transport out via ABC system, periplasmatic (RIBABCtepp)
   ATP [cytosol] + H2O [cytosol] + D-ribose [cytosol] => ADP [cytosol] + H+ [cytosol] + phosphate [cytosol] + D-ribose [periplasm]

323. Salicin diffusion extracellular to periplasm (SALCNtex)
   Salicin [extracellular space] <=> Salicin [periplasm]

324. salicin transport via PEP:Pyr PTS, periplasmatic (SALCptspp)
   Phosphoenolpyruvate [cytosol] + Salicin [periplasm] => Pyruvate [cytosol] + Salicin 6-phosphate [cytosol]

325. D-glucitol diffusion extracellular to periplasm (SBT_Dtex)
   D-glucitol [extracellular space] <=> D-glucitol [periplasm]

326. D sorbitol transport via PEPPyr PTS, periplasmatic (SBTptspp)
   Phosphoenolpyruvate [cytosol] + D-glucitol [periplasm] => Pyruvate [cytosol] + D-Sorbitol 6-phosphate [cytosol]

327. D-serine diffusion extracellular to periplasm (SER_Dtex)
   D-serine [extracellular space] <=> D-serine [periplasm]

328. d_Serine transport via proton symport, periplasmatic (DSERt2rpp)
   H+ [periplasm] + D-serine [periplasm] <=> H+ [cytosol] + D-serine [cytosol]

329. L-serine diffusion extracellular to periplasm (SER_Ltex)
   L-serine [extracellular space] <=> L-serine [periplasm]

330. L-serine reversible transport via proton symport, periplasmatic (SERt2rpp)
   H+ [periplasm] + L-serine [periplasm] <=> H+ [cytosol] + L-serine [cytosol]

331. sulfate diffusion extracellular to periplasm (SO4tex)
   sulfate [extracellular space] <=> sulfate [periplasm]

332. sulfate transport in via proton symport, periplasmatic (SO4t2pp)
   H+ [periplasm] + sulfate [periplasm] <=> H+ [cytosol] + sulfate [cytosol]

333. sulfate transport via ABC system, periplasmatic (SULabcpp), EC 3.6.3.25
   ATP [cytosol] + H2O [cytosol] + sulfate [periplasm] => ADP [cytosol] + H+ [cytosol] + phosphate [cytosol] + sulfate [cytosol]

334. Spermidine diffusion extracellular to periplasm (SPMDtex)
   Spermidine [extracellular space] <=> Spermidine [periplasm]

335. spermidine transport via ABC system, periplasmatic (SPMDabcpp), EC 3.6.3.31
   ATP [cytosol] + H2O [cytosol] + Spermidine [periplasm] => ADP [cytosol] + H+ [cytosol] + phosphate [cytosol] + Spermidine [cytosol]

336. Dopamine transport out via proton symport, periplasmatic (SRTNt2pp)
   H+ [cytosol] + Serotonin [cytosol] => H+ [periplasm] + Serotonin [periplasm]

337. serotonin(1+) diffusion extracellular to periplasm (SRTNtex)
   Serotonin [extracellular space] <=> Serotonin [periplasm]

338. Sucrose diffusion extracellular to periplasm (SUCRtex)
   Sucrose [extracellular space] <=> Sucrose [periplasm]

339. sucrose transport via PEP:Pyr PTS, periplasmatic (SUCptspp)
   Phosphoenolpyruvate [cytosol] + Sucrose [periplasm] => Pyruvate [cytosol] + Sucrose 6-phosphate [cytosol]

340. Taurine diffusion extracellular to periplasm (TAURtex)
   Taurine [extracellular space] <=> Taurine [periplasm]

341. taurine transport via ABC system, periplasmatic (TAURabcpp), EC 3.6.3.36
   ATP [cytosol] + H2O [cytosol] + Taurine [periplasm] => ADP [cytosol] + H+ [cytosol] + phosphate [cytosol] + Taurine [cytosol]

342. Thiamin diffusion extracellular to periplasm (THMtex)
   Thiamin [extracellular space] <=> Thiamin [periplasm]

343. thiamine transport via ABC system, periplasmatic (THMabcpp)
   ATP [cytosol] + H2O [cytosol] + Thiamin [periplasm] => ADP [cytosol] + H+ [cytosol] + phosphate [cytosol] + Thiamin [cytosol]

344. L-threonine diffusion extracellular to periplasm (THR_Ltex)
   L-threonine [extracellular space] <=> L-threonine [periplasm]

345. L-threonine reversible transport via proton symport, periplasmatic (THRt2rpp)
   H+ [periplasm] + L-threonine [periplasm] <=> H+ [cytosol] + L-threonine [cytosol]

346. Thymidine diffusion extracellular to periplasm (THYMDtex)
   Thymidine [extracellular space] <=> Thymidine [periplasm]

347. Thymidine Transport in via Proton Symport Reversible, periplasmatic (THMDt2rpp)
   H+ [periplasm] + Thymidine [periplasm] <=> H+ [cytosol] + Thymidine [cytosol]

348. Trehalose diffusion extracellular to periplasm (TREtex)
   Trehalose [extracellular space] <=> Trehalose [periplasm]

349. trehalose transport via PEP:Pyr PTS, periplasmatic (TREptspp), EC 2.7.1.69
   Phosphoenolpyruvate [cytosol] + Trehalose [periplasm] => Pyruvate [cytosol] + alpha,alpha-Trehalose 6-phosphate [cytosol]

350. L-tryptophan diffusion extracellular to periplasm (TRP_Ltex)
   L-tryptophan [extracellular space] <=> L-tryptophan [periplasm]

351. L-tryptophan reversible transport via proton symport, periplasmatic (TRPt2rpp)
   H+ [periplasm] + L-tryptophan [periplasm] <=> H+ [cytosol] + L-tryptophan [cytosol]

352. Tryptamine transport out via proton symport, periplasmatic (TRYPTAt2pp)
   H+ [cytosol] + Tryptamine [cytosol] => H+ [periplasm] + Tryptamine [periplasm]

353. Tryptamine diffusion extracellular to periplasm (TRYPTAtex)
   Tryptamine [extracellular space] <=> Tryptamine [periplasm]

354. thiosulfate(2-) diffusion extracellular to periplasm (TSULtex)
   thiosulfate(2-) [extracellular space] <=> thiosulfate(2-) [periplasm]

355. thiosulfate transport via ABC system, periplasmatic (TSULabcpp), EC 3.6.3.25
   ATP [cytosol] + H2O [cytosol] + thiosulfate(2-) [periplasm] => ADP [cytosol] + H+ [cytosol] + phosphate [cytosol] + thiosulfate(2-) [cytosol]

356. tetradecanoate (n-C14:0) diffusion extracellular to periplasm (TTDCAtex)
   tetradecanoate (n-C14:0) [extracellular space] <=> tetradecanoate (n-C14:0) [periplasm]

357. Tetradecanoate transport via proton symport, periplasmatic (TTDCAt2pp)
   H+ [periplasm] + tetradecanoate (n-C14:0) [periplasm] => H+ [cytosol] + tetradecanoate (n-C14:0) [cytosol]

358. L-tyrosine diffusion extracellular to periplasm (TYR_Ltex)
   L-tyrosine [extracellular space] <=> L-tyrosine [periplasm]

359. L-tyrosine reversible transport via proton symport, periplasmatic (TYRt2rpp)
   H+ [periplasm] + L-tyrosine [periplasm] <=> H+ [cytosol] + L-tyrosine [cytosol]

360. uracil diffusion extracellular to periplasm (URAtex)
   uracil [extracellular space] <=> uracil [periplasm]

361. uracil transport in via proton symport, periplasmatic (URAt2pp)
   H+ [periplasm] + uracil [periplasm] => H+ [cytosol] + uracil [cytosol]

362. Uridine diffusion extracellular to periplasm (URItex)
   Uridine [extracellular space] <=> Uridine [periplasm]

363. Uridine Transport in via Proton Symport Reversible, periplasmatic (URIt2rpp)
   H+ [periplasm] + Uridine [periplasm] <=> H+ [cytosol] + Uridine [cytosol]

364. L-valine diffusion extracellular to periplasm (VAL_Ltex)
   L-valine [extracellular space] <=> L-valine [periplasm]

365. L-valine transport via ABC system, periplasmatic (VALabcpp)
   ATP [cytosol] + H2O [cytosol] + L-valine [periplasm] => ADP [cytosol] + H+ [cytosol] + phosphate [cytosol] + L-valine [cytosol]

366. L-valine reversible transport via proton symport, periplasmatic (VALt2rpp)
   H+ [periplasm] + L-valine [periplasm] <=> H+ [cytosol] + L-valine [cytosol]

367. Xanthine diffusion extracellular to periplasm (XANtex)
   Xanthine [extracellular space] <=> Xanthine [periplasm]

368. xanthine transport in via proton symport, periplasmatic (XANt2pp)
   H+ [periplasm] + Xanthine [periplasm] => H+ [cytosol] + Xanthine [cytosol]

369. xanthosine diffusion extracellular to periplasm (XTSNtex)
   xanthosine [extracellular space] <=> xanthosine [periplasm]

370. Xanthosine transport via proton symport (periplasm), periplasmatic (XTSNt2rpp)
   H+ [periplasm] + xanthosine [periplasm] <=> H+ [cytosol] + xanthosine [cytosol]

371. aldehydo-D-xylose diffusion extracellular to periplasm (XYL_Dtex)
   aldehydo-D-xylose [extracellular space] <=> aldehydo-D-xylose [periplasm]

372. D-Xylose Reversible Transport, periplasmatic (XYLtpp)
   aldehydo-D-xylose [periplasm] <=> aldehydo-D-xylose [cytosol]

373. Zinc diffusion extracellular to periplasm (ZN2tex)
   Zinc [extracellular space] <=> Zinc [periplasm]

374. zinc transport via ABC system, periplasmatic (ZNabcpp), EC 3.6.3.5
   ATP [cytosol] + H2O [cytosol] + Zinc [periplasm] => ADP [cytosol] + H+ [cytosol] + phosphate [cytosol] + Zinc [cytosol]